One subsystem of AGORA2 Ruminococcaceae nov ERR1022451, a genome-scale metabolic model of Ruminococcaceae nov ERR1022451, version 2.01: 10 reactions and 12 genes.

- N,N-diacetylchitobiose + Water <-> 2 N-acetyl-D-glucosamine in the cytosol. Hexosaminidase (EC 3.2.1.52), encoded by ERR1022451.contigs.RAST.CDS.2317.
- N-Acetyl-D-glucosamine 1-phosphate + proton + UTP -> Diphosphate + UDP-N-acetyl-alpha-D-glucosamine(2-) in the cytosol. UDP-N-Acetylglucosamine Diphosphorylase (EC 2.7.7.23), encoded by ERR1022451.contigs.RAST.CDS.650 and ERR1022451.contigs.RAST.CDS.650.
- UDP-N-acetyl-alpha-D-glucosamine(2-) <-> UDP-N-acetyl-D-mannosamine in the cytosol. UDP-N-acetylglucosamine 2-epimerase (EC 5.1.3.14), encoded by ERR1022451.contigs.RAST.CDS.777.
- UDP-N-acetyl-D-mannosamine + Undecaprenyl diphospho N-acetyl-glucosamine <-> N-Acetyl-beta-D-mannosaminyl-1,4-N-acetyl-D- glucosaminyldiphosphoundecaprenol + proton + UDP in the cytosol. beta-1,4-N-acetylmannosaminyltransferase (EC 2.4.1.187), encoded by ERR1022451.contigs.RAST.CDS.3405.
- Water + UDP-N-acetyl-alpha-D-glucosamine(2-) <-> N-acetyl-D-mannosamine + proton + UDP in the cytosol. UDP-N-acetyl-D-glucosamine 2-epimerase (Hydrolysis) (EC 3.2.1.183, 5.1.3.14, 5.1.3.7), encoded by ERR1022451.contigs.RAST.CDS.777.
- UDP-N-acetyl-alpha-D-glucosamine(2-) <-> UDP-N-acetyl-D-galactosamine(2-) in the cytosol. UDP-N-Acetylglucosamine 4-Epimerase (EC 5.1.3.7), encoded by ERR1022451.contigs.RAST.CDS.1260.
- Phosphoenolpyruvate + UDP-N-acetyl-alpha-D-glucosamine(2-) <-> hydrogenphosphate + UDP-N-acetyl-3-O-(1-carboxyvinyl)-D-glucosamine in the cytosol. UDP-N-acetylglucosamine 1-carboxyvinyltransferase (EC 2.5.1.7), encoded by ERR1022451.contigs.RAST.CDS.293 or ERR1022451.contigs.RAST.CDS.3000.
- UDP-D-galactose(2-) -> UDP-D-galacto-1,4-furanose in the cytosol. UDPgalactopyranose mutase (EC 5.4.99.9), encoded by ERR1022451.contigs.RAST.CDS.2274.
- D-Glucosamine 6-phosphate + Water -> D-Fructose 6-phosphate + Ammonium in the cytosol. Glucosamine-6-Phosphate Deaminase (EC 3.5.99.6), encoded by ERR1022451.contigs.RAST.CDS.2507 or ERR1022451.contigs.RAST.CDS.2508 or ERR1022451.contigs.RAST.CDS.1006.
- D-Fructose 6-phosphate + L-glutamine -> D-Glucosamine 6-phosphate + L-glutamate in the cytosol. Glutamine-Fructose-6-Phosphate Transaminase (EC 2.6.1.16), encoded by ERR1022451.contigs.RAST.CDS.1800.

Subsystem: Aminosugar metabolism